One subsystem of 32021.6 (emmamglass/PATHGENN), a genome-scale metabolic model of Campylobacter jejuni subsp. doylei: 24 reactions and 20 genes.
The model file names no subsystems; reactions are grouped by the subsystem or pathway that their identifiers have in BiGG, VMH, KEGG or MetaCyc, so a group may be only a fragment of its pathway.
Gene identifiers with a prefix, such as hdi:HDIA_0807, appear to be sequence matches in KEGG and can belong to other species.

- L-Proline => D-Proline in the cytosol. Proline Racemase (EC 5.1.1.4), encoded by hdi:HDIA_0807.
- Allophanate + H2O + 3 H+ => 2 CO2 + 2 NH3 in the cytosol. Urea-1-carboxylate amidohydrolase (EC 3.5.1.54), encoded by psb:Psyr_2720 or acb:A1S_1269.
- NADP + L-Proline <=> 1-Pyrroline-5-carboxylate + NADPH + 2 H+ in the cytosol. 1-pyrroline-5-carboxylate reductase (EC 1.5.1.2), encoded by cjd:JJD26997_0647.
- NAD + L-Proline <=> NADH + 2 H+ + 1-Pyrroline-5-carboxylate in the cytosol. 1-pyrroline-5-carboxylate reductase (EC 1.5.1.2), encoded by cjd:JJD26997_0647.
- trans-4-Hydroxy-L-proline + NAD <=> 3-Hydroxy-L-1-pyrroline-5-carboxylate + NADH + 2 H+ in the cytosol. HPROa (EC 1.5.1.2), encoded by cjd:JJD26997_0647.
- NADP + trans-4-Hydroxy-L-proline <=> NADPH + 2 H+ + 3-Hydroxy-L-1-pyrroline-5-carboxylate in the cytosol. L-hydroxyproline dehydrogenase (NADP) (EC 1.5.1.2), encoded by cjd:JJD26997_0647.
- 4-Guanidinobutanamide + H2O => 4-Guanidinobutanoate + NH3 in the cytosol. 4-Guanidinobutanamide amidohydrolase (EC 3.5.1.4), encoded by lagg:B0E33_10030 or vei:Veis_0353.
- (2S,4R)-2-amino-4-hydroxypentanedioate + 2-Oxoglutarate <=> (2R)-2-hydroxy-4-oxopentanedioate + L-Glutamate in the cytosol. L-erythro-4-Hydroxyglutamate:2-oxoglutarate aminotransferase (EC 2.6.1.1, 2.6.1.23), encoded by cjd:JJD26997_1250.
- Acetyl-CoA + L-Glutamate => N-Acetyl-L-glutamate + CoA + H+ in the cytosol. Amino-Acid N-Acetyltransferase (EC 2.3.1.1), encoded by cjd:JJD26997_0223.
- ATP + N-Acetyl-L-glutamate <=> ADP + n-acetylglutamyl-phosphate in the cytosol. ACETYLGLUTKIN-RXN (EC 2.7.2.8), encoded by cjd:JJD26997_0224.
- n-acetylglutamyl-phosphate + NADPH + H+ <=> 2-Acetamido-5-oxopentanoate + NADP + Phosphate in the cytosol. N-Acetyl-G-Glutamyl-Phosphate Reductase, Irreversible, Mitochondrial (EC 1.2.1.38), encoded by cjd:JJD26997_0222.
- N-Acetylornithine + 2-Oxoglutarate <=> L-Glutamate + 2-Acetamido-5-oxopentanoate in the cytosol. 2-N-acetyl-L-ornithine:2-oxoglutarate 5-aminotransferase (EC 2.6.1.11), encoded by cjd:JJD26997_0225.
- H2O + NAD + L-Glutamate5-semialdehyde <=> NADH + L-Glutamate + 2 H+ in the cytosol. L-Glutamate 5-semialdehyde:NAD+ oxidoreductase (EC 1.2.1.88, 1.5.1.12), encoded by cjd:JJD26997_1855.
- ATP + L-Glutamate <=> ADP + L-Glutamyl 5-phosphate in the cytosol. ATP-L-glutamate 5-phosphotransferase (EC 2.7.2.11), encoded by cje:Cj0097.
- L-Glutamyl 5-phosphate + NADPH + H+ => L-Glutamate5-semialdehyde + NADP + Phosphate in the cytosol. Glutamate-5-Semialdehyde Dehydrogenase, Glyoxysome (EC 1.2.1.41), encoded by cju:C8J_0519.
- 4-Hydroxy-L-glutamate + NADH + 2 H+ <=> L-4-Hydroxyglutamatesemialdehyde + H2O + NAD in the cytosol. L-erythro-4-Hydroxyglutamate:NAD+ oxidoreductase (EC 1.5.1.12, 1.5.99.8), encoded by cjd:JJD26997_1855.
- L-Arginine + H+ <=> CO2 + Agmatine in the cytosol. ARGDC (EC 4.1.1.19), encoded by cjd:JJD26997_1248.
- Agmatine + H2O => N-Carbamoylputrescine + NH3 in the cytosol. AGMATINE-DEIMINASE-RXN (EC 3.5.3.12), encoded by cjd:JJD26997_1172.
- N-Carbamoylputrescine + H2O + 2 H+ => CO2 + NH3 + Putrescine in the cytosol. N-Carbamoylputrescine amidohydrolase (EC 3.5.1.53), encoded by cjd:JJD26997_1170.
- Putrescine + Acetyl-CoA => N-Acetylputrescine + CoA + H+ in the cytosol. Acetyl-Coa:Putrescine N-Acetyltransferase (EC 2.3.1.57), encoded by fnu:FN1057.
- (2S)-2-amino-5-[(3-aminopropyl)amino]pentanoate + H+ => CO2 + Spermidine in the cytosol. carboxyspermidine carboxy-lyase (spermidine-forming) (EC 4.1.1.-, 4.1.1.96), encoded by cjd:JJD26997_1867.
- (2S)-2-amino-4-[(3-aminopropyl)amino]butanoate + H+ => Bis(3-aminopropyl)amine + CO2 in the cytosol. carboxynorspermidine carboxy-lyase (norspermidine-forming) (EC 4.1.1.-, 4.1.1.96), encoded by cjd:JJD26997_1867.
- L-Arginine + H2O => Ornithine + Urea in the cytosol. L-Arginine amidinohydrolase (EC 3.5.3.1), no gene assigned.
- Ornithine + Carbamoylphosphate => Phosphate + H+ + Citrulline in the cytosol. Carbamoyl-phosphate:L-ornithine carbamoyltransferase (EC 2.1.3.3), encoded by cjd:JJD26997_0795.

Subsystem: Arginine and proline metabolism